Peptidoglycan biosynthesis in Delftia acidovorans SPH-1
Subsystem of KBase model GCF_000018665.1, a genome-scale metabolic model of Delftia acidovorans SPH-1. It holds 7 reactions and 5 genes.
The model file names no subsystems; reactions are grouped by the subsystem or pathway that their identifiers have in BiGG, VMH, KEGG or MetaCyc, so a group may be only a fragment of its pathway.

- H2O + Bactoprenyl diphosphate -> Phosphate + 2 H+ + Undecaprenylphosphate in the cytosol. Undecaprenyl-diphosphate phosphohydrolase (EC 3.6.1.27), encoded by DACI_RS11355 and DACI_RS02415. KEGG R05627.
- Undecaprenylphosphate + UDPMurAc(oyl-L-Ala-D-gamma-Glu-L-Lys-D-Ala-D-Ala) <-> UMP + MurAc(oyl-L-Ala-D-gamma-Glu-L-Lys-D-Ala-D-Ala)-diphospho- undecaprenol in the cytosol. UDPMurAc(oyl-L-Ala-D-gamma-Glu-L-Lys-D-Ala-D-Ala):undecaprenyl-phosphate phospho-N-acetylmuramoyl-pentapeptide-transferase (EC 2.7.8.13), encoded by mraY. KEGG R05629.
- Undecaprenylphosphate + UDP-N-acetylmuramoyl-L-alanyl-D-glutamyl-6-carboxy-L-lysyl-D-alanyl- D-alanine <-> UMP + Undecaprenyl-diphospho-N-acetylmuramoyl-L-alanyl-D-glutamyl-meso-2-6-diaminopimeloyl-D-alanyl-D-alanine in the cytosol. UDP-N-acetylmuramoyl-L-alanyl-gamma-D-glutamyl-meso-2,6-diaminopimeloyl-D-alanyl-D-alanine:undecaprenyl-phosphate phospho-N-acetylmuramoyl-pentapeptide-transferase (EC 2.7.8.13), encoded by mraY. KEGG R05630.
- UDP-N-acetylglucosamine + Undecaprenyl-diphospho-N-acetylmuramoyl-L-alanyl-D-glutamyl-meso-2-6-diaminopimeloyl-D-alanyl-D-alanine <-> UDP + Undecaprenyl-diphospho-N-acetylmuramoyl--N-acetylglucosamine-L-ala-D-glu-meso-2-6-diaminopimeloyl-D-ala-D-ala in the cytosol. UDP-N-acetyl-D-glucosamine:undecaprenyl-diphospho-N-acetylmuramoyl-L-alanyl-gamma-D-glutamyl-meso-2,6-diaminopimeloyl-D-alanyl-D-alanine 4-beta-N-acetylglucosaminlytransferase (EC 2.4.1.227), encoded by murG. KEGG R05032.
- ATP + NH3 + Undecaprenyl-diphospho-N-acetylmuramoyl--N-acetylglucosamine-L-ala-D-glu-meso-2-6-diaminopimeloyl-D-ala-D-ala -> ADP + Phosphate + H+ + Undecaprenyl-diphospho-N-acetylmuramoyl-(N-acetylglucosamine)-L-alanyl-D-glutaminyl-meso-2,6-diaminopimeloyl-D-alanyl-D-alanine in the cytosol. Undecaprenyl-diphospho-N-acetylmuramoyl-(N-acetylglucosamine)- (EC 6.3.1.2), encoded by glnA.
- UDP-N-acetylglucosamine + MurAc(oyl-L-Ala-D-gamma-Glu-L-Lys-D-Ala-D-Ala)-diphospho- undecaprenol <-> UDP + Undecaprenyl-diphospho-N-acetylmuramoyl-(N-acetylglucosamine)-L-alanyl-gamma-D-glutamyl-L-lysyl-D-alanyl-D-alanine in the cytosol. UDP-N-acetyl-D-glucosamine:N-acetyl-alpha-D-muramyl(oyl-L-Ala-gamma-D-Glu-L-Lys-D-Ala-D-Ala)-diphosphoundecaprenol 4-beta-N-acetylglucosaminlytransferase (EC 2.4.1.227), encoded by murG. KEGG R05662.
- ATP + NH3 + Undecaprenyl-diphospho-N-acetylmuramoyl-(N-acetylglucosamine)-L-alanyl-gamma-D-glutamyl-L-lysyl-D-alanyl-D-alanine -> ADP + Phosphate + H+ + Undecaprenyl-diphospho-N-acetylmuramoyl-(N-acetylglucosamine)-L-alanyl-D-isoglutaminyl-L-lysyl-D-alanyl-D-alanine in the cytosol. Undecaprenyl-diphospho-N-acetylmuramoyl-(N-acetylglucosamine)-L-alanyl-gamma-D-glutamyl-L-lysyl-D-alanyl-D-alanine:ammonia ligase (ADP-forming) (EC 6.3.5.-), encoded by glnA. KEGG R05030.